pyrimidine ribonucleosides salvage I in Streptococcus salivarius
Subsystem of Generated by homology with MetaCyc database (JunGeng/Microbiota-D3), a genome-scale metabolic model of Streptococcus salivarius. It holds 3 reactions and 2 genes.

reaction | equation | compartment | EC | gene rule | PMID
CYTIKIN-RXN: cytidine kinase | ATP + cytidine -> ADP + CMP + H+ | system | 2.7.1.213 | WP_002890688.1 | -
CYTIDEAM2-RXN: cytidine deaminase | cytidine + H+ + H2O -> ammonium + uridine | system | 3.5.4.5 | WP_021144038.1 | -
URIDINEKIN-RXN: uridine kinase | ATP + uridine -> ADP + H+ + UMP | system | 2.7.1.48 | WP_002890688.1 | -

Genes: WP_002890688.1, WP_021144038.1